Nucleotide metabolism - Candidatus Melainabacteria bacterium MEL.A1
KEGG pathway mbf01232
Organism: Candidatus Melainabacteria bacterium MEL.A1 (Prokaryotes > Bacteria > Melainabacteria > unclassified Melainabacteria)
The steps and any description are KEGG's general ones. This genome's genes are matched to them by orthology.
Class: Pathway map

## Pyrimidine ribonucleotide biosynthesis, UMP => UDP/UTP,CDP/CTP (module M00052, complete in this genome)
1) UMP <=> UDP. ATP + UMP <=> ADP + UDP (R00158, EC 2.7.4.22). Catalysed by uridylate kinase: BHV42_07600.
2) UDP <=> UTP. ATP + UDP <=> ADP + UTP (R00156, EC 2.7.4.6). Catalysed by nucleoside-diphosphate kinase: BHV42_03405.
3) UTP => CTP. ATP + UTP + Ammonia <=> ADP + Orthophosphate + CTP (R00571, EC 6.3.4.2). Catalysed by CTP synthase: BHV42_02510. Alternatively: ATP + UTP + L-Glutamine + H2O <=> ADP + Orthophosphate + CTP + L-Glutamate (R00573, EC 6.3.4.2). Catalysed by CTP synthase: BHV42_02510.
4) CTP <=> CDP. ATP + CDP <=> ADP + CTP (R00570, EC 2.7.4.6). Catalysed by nucleoside-diphosphate kinase: BHV42_03405.

## Adenine ribonucleotide biosynthesis, IMP => ADP,ATP (module M00049, complete in this genome)
1) IMP => N6-(1,2-Dicarboxyethyl)-AMP. GTP + IMP + L-Aspartate <=> GDP + Orthophosphate + N6-(1,2-Dicarboxyethyl)-AMP (R01135, EC 6.3.4.4). Catalysed by adenylosuccinate synthase: BHV42_02290.
2) N6-(1,2-Dicarboxyethyl)-AMP => AMP. N6-(1,2-Dicarboxyethyl)-AMP <=> Fumarate + AMP (R01083, EC 4.3.2.2). Catalysed by adenylosuccinate lyase: BHV42_06610.
3) AMP <=> ADP. ATP + AMP <=> 2 ADP (R00127, EC 2.7.4.3). Catalysed by adenylate kinase: BHV42_07940.
4) ADP <=> ATP. ATP + NDP <=> ADP + Nucleoside triphosphate (R00331, EC 2.7.4.6). Catalysed by nucleoside-diphosphate kinase: BHV42_03405.

## Pyrimidine deoxyribonucleotide biosynthesis, UDP => dTTP (module M00938, partly present)
1) UDP <=> dUDP. Reaction R02018. No gene is listed for this step.
2) dUDP <=> dUTP. ATP + dUDP <=> ADP + dUTP (R02331, EC 2.7.4.6). Catalysed by nucleoside-diphosphate kinase: BHV42_03405.
3) dUTP => dUMP. dUTP + H2O <=> dUMP + Diphosphate (R02100, EC 3.6.1.23). Catalysed by dUTP diphosphatase: BHV42_05005.
4) dUMP => dTMP. 5,10-Methylenetetrahydrofolate + dUMP + NADPH + H+ <=> Tetrahydrofolate + dTMP + NADP+ (R06613, EC 2.1.1.148). Catalysed by thymidylate synthase (FAD): BHV42_01405.
5) dTMP => dTDP. ATP + dTMP <=> ADP + dTDP (R02094, EC 2.7.4.9). Catalysed by dTMP kinase: BHV42_02480, BHV42_02485, BHV42_07970.
6) dTDP <=> dTTP. ATP + dTDP <=> ADP + dTTP (R02093, EC 2.7.4.6). Catalysed by nucleoside-diphosphate kinase: BHV42_03405.

## Deoxyribonucleotide biosynthesis, ADP/GDP/CDP/UDP => dATP/dGTP/dCTP/dUTP (module M00053, partly present)
1) ADP => dADP. Reaction R02017. No gene is listed for this step.
2) dADP <=> dATP. ATP + dADP <=> ADP + dATP (R01137, EC 2.7.4.6). Catalysed by nucleoside-diphosphate kinase: BHV42_03405.
3) New starting compound: GDP => dGDP. Reaction R02019. No gene is listed for this step.
4) dGDP <=> dGTP. ATP + dGDP <=> ADP + dGTP (R01857, EC 2.7.4.6). Catalysed by nucleoside-diphosphate kinase: BHV42_03405.
5) New starting compound: CDP => dCDP. Reaction R02024. No gene is listed for this step.
6) dCDP <=> dCTP. ATP + dCDP <=> ADP + dCTP (R02326, EC 2.7.4.6). Catalysed by nucleoside-diphosphate kinase: BHV42_03405.
7) New starting compound: UDP <=> dUDP. Reaction R02018. No gene is listed for this step.
8) dUDP <=> dUTP. Reaction R02331 (BHV42_03405), as in step 2 of module M00938.

## Adenine ribonucleotide degradation, AMP => Urate (module M00958, partly present)
1) AMP => IMP. Reaction R00181. No gene is listed for this step.
2) IMP => Inosine. IMP + H2O <=> Inosine + Orthophosphate (R01126, EC 3.1.3.5). Catalysed by 5'/3'-nucleotidase: BHV42_08165; 5'-nucleotidase / UDP-sugar diphosphatase: BHV42_00145, BHV42_02700.
3) From the substrate of step 1: AMP => Adenosine. AMP + H2O <=> Adenosine + Orthophosphate (R00183, EC 3.1.3.5). Catalysed by 5'/3'-nucleotidase: BHV42_08165; 5'-nucleotidase / UDP-sugar diphosphatase: BHV42_00145, BHV42_02700.
4) Adenosine => Inosine. Adenosine + H2O <=> Inosine + Ammonia (R01560, EC 3.5.4.4). Catalysed by purine-nucleoside/S-methyl-5'-thioadenosine phosphorylase / adenosine deaminase: BHV42_04850.
5) Inosine <=> Hypoxanthine. Inosine + Orthophosphate <=> Hypoxanthine + alpha-D-Ribose 1-phosphate (R01863, EC 2.4.2.1). Catalysed by purine-nucleoside phosphorylase: BHV42_04230; purine-nucleoside/S-methyl-5'-thioadenosine phosphorylase / adenosine deaminase: BHV42_04850.
6) Hypoxanthine => Xanthine. Reaction R01768 or R01769. No gene is listed for this step.
7) Xanthine => Urate. Reaction R02103 or R02107. No gene is listed for this step.

## Guanine ribonucleotide biosynthesis, IMP => GDP,GTP (module M00050, partly present)
1) IMP => Xanthosine 5'-phosphate. Reaction R01130. No gene is listed for this step.
2) Xanthosine 5'-phosphate => GMP. Reaction R01230 or R01231. No gene is listed for this step.
3) GMP <=> GDP. ATP + GMP <=> ADP + GDP (R00332, EC 2.7.4.8). Catalysed by guanylate kinase: BHV42_04350.
4) GDP <=> GTP. ATP + GDP <=> ADP + GTP (R00330, EC 2.7.4.6). Catalysed by nucleoside-diphosphate kinase: BHV42_03405.

## Guanine ribonucleotide degradation, GMP => Urate (module M00959, partly present)
1) GMP => Guanosine. GMP + H2O <=> Guanosine + Orthophosphate (R01227, EC 3.1.3.5). Catalysed by 5'/3'-nucleotidase: BHV42_08165; 5'-nucleotidase / UDP-sugar diphosphatase: BHV42_00145, BHV42_02700.
2) Guanosine <=> Guanine. Guanosine + Orthophosphate <=> Guanine + alpha-D-Ribose 1-phosphate (R02147, EC 2.4.2.1). Catalysed by purine-nucleoside phosphorylase: BHV42_04230; purine-nucleoside/S-methyl-5'-thioadenosine phosphorylase / adenosine deaminase: BHV42_04850.
3) Guanine => Xanthine. Reaction R01676. No gene is listed for this step.
4) Xanthine => Urate. Reaction R02103 or R02107. No gene is listed for this step.

## Further reactions
  Adenine <=> AMP. AMP + Diphosphate <=> Adenine + 5-Phospho-alpha-D-ribose 1-diphosphate (R00190, EC 2.4.2.7). Catalysed by adenine phosphoribosyltransferase: BHV42_03370.
  Adenine => Hypoxanthine. Adenine + H2O <=> Hypoxanthine + Ammonia (R01244, EC 3.5.4.2). Catalysed by adenine deaminase: BHV42_05615.
  Hypoxanthine => IMP. IMP + Diphosphate <=> Hypoxanthine + 5-Phospho-alpha-D-ribose 1-diphosphate (R01132, EC 2.4.2.8). Catalysed by hypoxanthine phosphoribosyltransferase: BHV42_01805.
  dGTP => Deoxyguanosine. dGTP + H2O <=> Deoxyguanosine + Triphosphate (R01856, EC 3.1.5.1). Catalysed by dGTPase: BHV42_08915.
  dGMP => Deoxyguanosine. dGMP + H2O <=> Deoxyguanosine + Orthophosphate (R01968, EC 3.1.3.5). Catalysed by 5'/3'-nucleotidase: BHV42_08165; 5'-nucleotidase / UDP-sugar diphosphatase: BHV42_00145, BHV42_02700.
  Deoxyguanosine <=> Guanine. Deoxyguanosine + Orthophosphate <=> Guanine + 2-Deoxy-D-ribose 1-phosphate (R01969, EC 2.4.2.1). Catalysed by purine-nucleoside phosphorylase: BHV42_04230.
  Guanine => GMP. GMP + Diphosphate <=> Guanine + 5-Phospho-alpha-D-ribose 1-diphosphate (R01229, EC 2.4.2.8). Catalysed by hypoxanthine phosphoribosyltransferase: BHV42_01805.
  dGMP <=> dGDP. ATP + dGMP <=> ADP + dGDP (R02090, EC 2.7.4.8). Catalysed by guanylate kinase: BHV42_04350.
  Uracil => UMP. UMP + Diphosphate <=> Uracil + 5-Phospho-alpha-D-ribose 1-diphosphate (R00966, EC 2.4.2.9). Catalysed by uracil phosphoribosyltransferase: BHV42_04215.
  UMP => Uridine. UMP + H2O <=> Uridine + Orthophosphate (R00963, EC 3.1.3.5). Catalysed by 5'/3'-nucleotidase: BHV42_08165; 5'-nucleotidase / UDP-sugar diphosphatase: BHV42_00145, BHV42_02700.
  Uridine => UMP. ATP + Uridine <=> ADP + UMP (R00964, EC 2.7.1.48). Catalysed by uridine kinase: BHV42_01730, BHV42_03800.
  Uridine => UMP. GTP + Uridine <=> GDP + UMP (R00968, EC 2.7.1.48). Catalysed by uridine kinase: BHV42_01730, BHV42_03800.
  Uridine <=> Uracil. Uridine + Orthophosphate <=> Uracil + alpha-D-Ribose 1-phosphate (R01876, EC 2.4.2.3). Catalysed by uridine phosphorylase: BHV42_07335.
  CMP => Cytidine. CMP + H2O <=> Cytidine + Orthophosphate (R00511, EC 3.1.3.5). Catalysed by 5'/3'-nucleotidase: BHV42_08165; 5'-nucleotidase / UDP-sugar diphosphatase: BHV42_00145, BHV42_02700.
  Cytidine => CMP. ATP + Cytidine <=> ADP + CMP (R00513, EC 2.7.1.48). Catalysed by uridine kinase: BHV42_01730, BHV42_03800.
  Cytidine => CMP. GTP + Cytidine <=> GDP + CMP (R00517, EC 2.7.1.48). Catalysed by uridine kinase: BHV42_01730, BHV42_03800.
  Cytidine => Uridine. Cytidine + H2O <=> Uridine + Ammonia (R01878, EC 3.5.4.5). Catalysed by cytidine deaminase: BHV42_07860.
  dCMP => dUMP. dCMP + H2O <=> dUMP + Ammonia (R01663, EC 3.5.4.12). Catalysed by dCMP deaminase: BHV42_03665.
  dUMP => dUDP. ATP + dUMP <=> ADP + dUDP (R02098, EC 2.7.4.9). Catalysed by dTMP kinase: BHV42_02480, BHV42_02485, BHV42_07970.
  dUMP => Deoxyuridine. dUMP + H2O <=> Deoxyuridine + Orthophosphate (R02102, EC 3.1.3.5). Catalysed by 5'/3'-nucleotidase: BHV42_08165; 5'-nucleotidase / UDP-sugar diphosphatase: BHV42_00145, BHV42_02700.
  Deoxyuridine => dUMP. ATP + Deoxyuridine <=> ADP + dUMP (R02099, EC 2.7.1.21). Catalysed by thymidine kinase: BHV42_05590.
  dCMP => Deoxycytidine. dCMP + H2O <=> Deoxycytidine + Orthophosphate (R01664, EC 3.1.3.5). Catalysed by 5'/3'-nucleotidase: BHV42_08165; 5'-nucleotidase / UDP-sugar diphosphatase: BHV42_00145, BHV42_02700.
  Deoxycytidine => Deoxyuridine. Deoxycytidine + H2O <=> Deoxyuridine + Ammonia (R02485, EC 3.5.4.5). Catalysed by cytidine deaminase: BHV42_07860.
  dTMP => Thymidine. dTMP + H2O <=> Thymidine + Orthophosphate (R01569, EC 3.1.3.5). Catalysed by 5'/3'-nucleotidase: BHV42_08165; 5'-nucleotidase / UDP-sugar diphosphatase: BHV42_00145, BHV42_02700.
  Thymidine => dTMP. ATP + Thymidine <=> ADP + dTMP (R01567, EC 2.7.1.21). Catalysed by thymidine kinase: BHV42_05590.
  dTTP => dTMP. dTTP + H2O <=> dTMP + Diphosphate (R11323, EC 3.6.1.-). Catalysed by nucleoside triphosphate pyrophosphatase: BHV42_03070.
  Adenosine <=> Adenine. Adenosine + Orthophosphate <=> Adenine + alpha-D-Ribose 1-phosphate (R01561, EC 2.4.2.1). Catalysed by purine-nucleoside phosphorylase: BHV42_04230; purine-nucleoside/S-methyl-5'-thioadenosine phosphorylase / adenosine deaminase: BHV42_04850.
  Xanthine => Xanthosine 5'-phosphate. Xanthosine 5'-phosphate + Diphosphate <=> Xanthine + 5-Phospho-alpha-D-ribose 1-diphosphate (R02142, EC 2.4.2.8). Catalysed by hypoxanthine phosphoribosyltransferase: BHV42_01805.
  Xanthosine 5'-phosphate => Xanthosine. Xanthosine 5'-phosphate + H2O <=> Xanthosine + Orthophosphate (R02719, EC 3.1.3.5). Catalysed by 5'/3'-nucleotidase: BHV42_08165; 5'-nucleotidase / UDP-sugar diphosphatase: BHV42_00145, BHV42_02700.
  Xanthosine <=> Xanthine. Xanthosine + Orthophosphate <=> Xanthine + alpha-D-Ribose 1-phosphate (R02297, EC 2.4.2.1). Catalysed by purine-nucleoside phosphorylase: BHV42_04230.
  ATP => dATP. ATP + Formate <=> dATP + CO2 + H2O (R11634, EC 1.1.98.6). Catalysed by ribonucleoside-triphosphate reductase (formate): BHV42_05045.
  GTP => dGTP. GTP + Formate <=> dGTP + CO2 + H2O (R11633, EC 1.1.98.6). Catalysed by ribonucleoside-triphosphate reductase (formate): BHV42_05045.
  UTP => UMP. UTP + H2O <=> UMP + Diphosphate (R00662, EC 3.6.1.-). Catalysed by nucleoside triphosphate pyrophosphatase: BHV42_03070.
  UTP => dUTP. UTP + Formate <=> dUTP + CO2 + H2O (R11635, EC 1.1.98.6). Catalysed by ribonucleoside-triphosphate reductase (formate): BHV42_05045.
  CTP => CMP. CTP + H2O <=> CMP + Diphosphate (R00515, EC 3.6.1.-). Catalysed by nucleoside triphosphate pyrophosphatase: BHV42_03070.
  CTP => dCTP. CTP + Formate <=> dCTP + CO2 + H2O (R11636, EC 1.1.98.6). Catalysed by ribonucleoside-triphosphate reductase (formate): BHV42_05045.
  XTP => Xanthosine 5'-phosphate. XTP + H2O <=> Xanthosine 5'-phosphate + Diphosphate (R02720, EC 3.6.1.66). Catalysed by XTP/dITP diphosphohydrolase: BHV42_04390.
  dIDP <=> dITP. ATP + dIDP <=> ADP + dITP (R03530, EC 2.7.4.6). Catalysed by nucleoside-diphosphate kinase: BHV42_03405.
  dITP => 2'-Deoxyinosine 5'-phosphate. dITP + H2O <=> 2'-Deoxyinosine 5'-phosphate + Diphosphate (R03531, EC 3.6.1.66). Catalysed by XTP/dITP diphosphohydrolase: BHV42_04390.
  2'-Deoxyinosine 5'-phosphate => Deoxyinosine. 2'-Deoxyinosine 5'-phosphate + H2O <=> Deoxyinosine + Orthophosphate (R12958, EC 3.1.3.5). Catalysed by 5'/3'-nucleotidase: BHV42_08165; 5'-nucleotidase / UDP-sugar diphosphatase: BHV42_00145, BHV42_02700.
  Deoxyinosine <=> Hypoxanthine. Deoxyinosine + Orthophosphate <=> Hypoxanthine + 2-Deoxy-D-ribose 1-phosphate (R02748, EC 2.4.2.1). Catalysed by purine-nucleoside phosphorylase: BHV42_04230.
  IDP <=> ITP. ATP + IDP <=> ADP + ITP (R00722, EC 2.7.4.6). Catalysed by nucleoside-diphosphate kinase: BHV42_03405.
  dAMP <=> dADP. ATP + dAMP <=> ADP + dADP (R01547, EC 2.7.4.3). Catalysed by adenylate kinase: BHV42_07940.
  dAMP => Deoxyadenosine. dAMP + H2O <=> Deoxyadenosine + Orthophosphate (R02088, EC 3.1.3.5). Catalysed by 5'/3'-nucleotidase: BHV42_08165; 5'-nucleotidase / UDP-sugar diphosphatase: BHV42_00145, BHV42_02700.
  Deoxyadenosine <=> Adenine. Deoxyadenosine + Orthophosphate <=> Adenine + 2-Deoxy-D-ribose 1-phosphate (R02557, EC 2.4.2.1). Catalysed by purine-nucleoside phosphorylase: BHV42_04230.

## Modules complete in this genome
  Adenine ribonucleotide biosynthesis, IMP => ADP,ATP (M00049)
  Pyrimidine ribonucleotide biosynthesis, UMP => UDP/UTP,CDP/CTP (M00052)
